A KEGG organism pathway
Organism: Janthinobacterium aestuarii (Prokaryotes > Bacteria > Betaproteobacteria > Janthinobacterium)
Derived from the reference map by orthology, which does not show that the pathway is active here.
Only part of this genome's gene assignments is listed here.

## Reaction sequence 1 (genes listed for only part of it)
Step 1: alpha-D-Glucose => alpha-D-Glucose 6-phosphate. ATP + alpha-D-Glucose <=> ADP + alpha-D-Glucose 6-phosphate (R01786, EC 2.7.1.2). Catalysed by glucokinase: OPV09_06920.
Step 2: alpha-D-Glucose 6-phosphate <=> D-Fructose 6-phosphate (R13199, EC 5.3.1.9). Catalysed by glucose-6-phosphate isomerase: pgi (OPV09_23260).
Step 3: D-Fructose 6-phosphate => D-Fructose 1,6-bisphosphate. Reaction R00756 or R05805.
Step 4: D-Fructose 1,6-bisphosphate <=> Glycerone phosphate + D-Glyceraldehyde 3-phosphate (R01068, EC 4.1.2.13). Catalysed by fructose-bisphosphate aldolase, class II: fba (OPV09_26835).
Step 5: Glycerone phosphate <=> D-Glyceraldehyde 3-phosphate. D-Glyceraldehyde 3-phosphate <=> Glycerone phosphate (R01015, EC 5.3.1.1). Catalysed by triosephosphate isomerase (TIM): tpiA (OPV09_21120).
Step 6: D-Glyceraldehyde 3-phosphate <=> 3-Phospho-D-glyceroyl phosphate. D-Glyceraldehyde 3-phosphate + Orthophosphate + NAD+ <=> 3-Phospho-D-glyceroyl phosphate + NADH + H+ (R01061, EC 1.2.1.12). Catalysed by glyceraldehyde 3-phosphate dehydrogenase (phosphorylating): gap (OPV09_06835), gap (OPV09_16925).
Step 7: 3-Phospho-D-glyceroyl phosphate <=> 3-Phospho-D-glycerate. ATP + 3-Phospho-D-glycerate <=> ADP + 3-Phospho-D-glyceroyl phosphate (R01512, EC 2.7.2.3). Catalysed by phosphoglycerate kinase: OPV09_26845.
Step 8: 3-Phospho-D-glycerate <=> 2-Phospho-D-glycerate. 2-Phospho-D-glycerate <=> 3-Phospho-D-glycerate (R01518, EC 5.4.2.11). Catalysed by 2,3-bisphosphoglycerate-dependent phosphoglycerate mutase: gpmA (OPV09_02835).
Step 9: 2-Phospho-D-glycerate <=> Phosphoenolpyruvate. 2-Phospho-D-glycerate <=> Phosphoenolpyruvate + H2O (R00658, EC 4.2.1.11). Catalysed by enolase 1/2/3: eno (OPV09_22930).
Step 10: Phosphoenolpyruvate => Pyruvate. ATP + Pyruvate <=> ADP + Phosphoenolpyruvate (R00200, EC 2.7.1.40). Catalysed by pyruvate kinase: pyk (OPV09_16920), pyk (OPV09_26840).

## Reaction sequence 2
Step 1: Oxaloacetate + Propanoyl-CoA <=> 2-Methylcitrate. 2-Methylcitrate + CoA <=> Propanoyl-CoA + Oxaloacetate + H2O (R00931, EC 2.3.3.5). Catalysed by 2-methylcitrate synthase: prpC (OPV09_19070).
Step 2: 2-Methylcitrate => 2-Methyl-trans-aconitate. 2-Methylcitrate <=> 2-Methyl-trans-aconitate + H2O (R11263, EC 4.2.1.117). Catalysed by 2-methylcitrate dehydratase (2-methyl-trans-aconitate forming): acnD (OPV09_19065).
Step 3: 2-Methyl-trans-aconitate <=> (Z)-But-2-ene-1,2,3-tricarboxylate (R11264, EC 5.3.3.-). Catalysed by 2-methylaconitate isomerase: prpF (OPV09_19060).
Step 4: (Z)-But-2-ene-1,2,3-tricarboxylate <=> (2S,3R)-3-Hydroxybutane-1,2,3-tricarboxylate. (2S,3R)-3-Hydroxybutane-1,2,3-tricarboxylate <=> (Z)-But-2-ene-1,2,3-tricarboxylate + H2O (R04425, EC 4.2.1.99). Catalysed by aconitate hydratase A / 2-methylisocitrate dehydratase: acnA (OPV09_21895).
Step 5: (2S,3R)-3-Hydroxybutane-1,2,3-tricarboxylate <=> Succinate. (2S,3R)-3-Hydroxybutane-1,2,3-tricarboxylate <=> Pyruvate + Succinate (R00409, EC 4.1.3.30). Catalysed by methylisocitrate lyase: prpB (OPV09_19075).
Step 6: Succinate <=> Fumarate. Quinone + Succinate <=> Hydroquinone + Fumarate (R02164, EC 1.3.5.1). Catalysed by succinate dehydrogenase flavoprotein subunit: sdhA (OPV09_21860); succinate dehydrogenase iron-sulfur subunit: OPV09_21855; succinate dehydrogenase cytochrome b subunit: sdhC (OPV09_21870); succinate dehydrogenase membrane anchor subunit: sdhD (OPV09_21865).
Step 7: Fumarate <=> (S)-Malate. (S)-Malate <=> Fumarate + H2O (R01082, EC 4.2.1.2). Catalysed by fumarate hydratase, class II: fumC (OPV09_07660).
Step 8: (S)-Malate => Oxaloacetate. (S)-Malate + Quinone <=> Oxaloacetate + Hydroquinone (R00361, EC 1.1.5.4). Catalysed by malate dehydrogenase (quinone): mqo (OPV09_25935).

## Reaction sequence 3
Step 1: D-Fructose 6-phosphate + D-Glyceraldehyde 3-phosphate <=> D-Erythrose 4-phosphate + D-Xylulose 5-phosphate (R01067, EC 2.2.1.1). Catalysed by transketolase: tkt (OPV09_06830).
Step 2: D-Erythrose 4-phosphate + D-Fructose 6-phosphate <=> Sedoheptulose 7-phosphate + D-Glyceraldehyde 3-phosphate. Sedoheptulose 7-phosphate + D-Glyceraldehyde 3-phosphate <=> D-Erythrose 4-phosphate + D-Fructose 6-phosphate (R08575, EC 2.2.1.2). Catalysed by transaldolase: tal (OPV09_16160), tal (OPV09_23305).
Step 3: Sedoheptulose 7-phosphate + D-Glyceraldehyde 3-phosphate <=> D-Ribose 5-phosphate + D-Xylulose 5-phosphate (R01641, EC 2.2.1.1). Catalysed by transketolase: tkt.
Step 4: D-Xylulose 5-phosphate <=> D-Ribulose 5-phosphate. D-Ribulose 5-phosphate <=> D-Xylulose 5-phosphate (R01529, EC 5.1.3.1). Catalysed by ribulose-phosphate 3-epimerase: rpe (OPV09_04760).
Step 5: D-Ribulose 5-phosphate <=> D-Ribose 5-phosphate. D-Ribose 5-phosphate <=> D-Ribulose 5-phosphate (R01056, EC 5.3.1.6). Catalysed by ribose 5-phosphate isomerase A: rpiA (OPV09_23125).

## Reaction sequence 4
Step 1: L-Serine => O-Acetyl-L-serine. L-Serine + Acetyl-CoA <=> O-Acetyl-L-serine + CoA (R00586, EC 2.3.1.30). Catalysed by serine O-acetyltransferase: epsC (OPV09_04245), cysE (OPV09_11240), epsC (OPV09_11715).
Step 2: O-Acetyl-L-serine + Hydrogen sulfide => L-Cysteine. O-Acetyl-L-serine + Hydrogen sulfide <=> L-Cysteine + Acetate (R00897, EC 2.5.1.47). Catalysed by cysteine synthase: cysK (OPV09_26765).

## Reaction sequence 5 (genes listed for only part of it)
Step 1: Oxaloacetate + Acetyl-CoA <=> Citrate. Citrate + CoA <=> Acetyl-CoA + H2O + Oxaloacetate (R00351, EC 2.3.3.5). Catalysed by 2-methylcitrate synthase: prpC.
Step 2: Citrate => Isocitrate. Citrate <=> cis-Aconitate + H2O (R01325, EC 4.2.1.3). Catalysed by aconitate hydratase A / 2-methylisocitrate dehydratase: acnA. Then: Isocitrate <=> cis-Aconitate + H2O (R01900, EC 4.2.1.3). Catalysed by aconitate hydratase A / 2-methylisocitrate dehydratase: acnA. Alternatively: Citrate <=> Isocitrate (R01324, EC 4.2.1.3). Catalysed by aconitate hydratase A / 2-methylisocitrate dehydratase: acnA.
Step 3: Isocitrate => 2-Oxoglutarate. Reaction R01899 then R00268 or R00267 or R00709.

## Reaction sequence 6 (genes listed for only part of it)
Step 1: beta-D-Glucose 6-phosphate => D-Glucono-1,5-lactone 6-phosphate. beta-D-Glucose 6-phosphate + NADP+ <=> D-Glucono-1,5-lactone 6-phosphate + NADPH + H+ (R02736, EC 1.1.1.363, 1.1.1.49). Catalysed by glucose-6-phosphate 1-dehydrogenase: zwf (OPV09_23275). Alternatively: beta-D-Glucose 6-phosphate + NAD+ <=> D-Glucono-1,5-lactone 6-phosphate + NADH + H+ (R10907, EC 1.1.1.363). Catalysed by glucose-6-phosphate 1-dehydrogenase: zwf.
Step 2: D-Glucono-1,5-lactone 6-phosphate => 6-Phospho-D-gluconate. Reaction R02035.
Step 3: 6-Phospho-D-gluconate => D-Ribulose 5-phosphate. Reaction R01528 or R10221.
Step 4: D-Ribulose 5-phosphate <=> D-Xylulose 5-phosphate. Reaction R01529 (rpe), as in step 4 of reaction sequence 3.
Step 5: From the product of step 3: D-Ribulose 5-phosphate <=> D-Ribose 5-phosphate. Reaction R01056 (rpiA), as in step 5 of reaction sequence 3.
Step 6: D-Ribose 5-phosphate + D-Xylulose 5-phosphate <=> Sedoheptulose 7-phosphate + D-Glyceraldehyde 3-phosphate. Reaction R01641 (tkt), as in step 3 of reaction sequence 3.
Step 7: Sedoheptulose 7-phosphate + D-Glyceraldehyde 3-phosphate <=> D-Erythrose 4-phosphate + D-Fructose 6-phosphate. Reaction R08575 (tal), as in step 2 of reaction sequence 3.
Step 8: D-Erythrose 4-phosphate + D-Xylulose 5-phosphate <=> D-Fructose 6-phosphate + D-Glyceraldehyde 3-phosphate. Reaction R01067 (tkt), as in step 1 of reaction sequence 3.
Step 9: D-Fructose 6-phosphate <=> alpha-D-Glucose 6-phosphate. Reaction R13199 (pgi), as in step 2 of reaction sequence 1.
Step 10: alpha-D-Glucose 6-phosphate <=> beta-D-Glucose 6-phosphate (R02739, EC 5.3.1.9). Catalysed by glucose-6-phosphate isomerase: pgi.

## Reaction sequence 7 (genes listed for only part of it)
Step 1: beta-D-Glucose 6-phosphate => D-Glucono-1,5-lactone 6-phosphate. Reaction R02736 (zwf), as in step 1 of reaction sequence 6.
Step 2: D-Glucono-1,5-lactone 6-phosphate => 6-Phospho-D-gluconate. Reaction R02035.
Step 3: 6-Phospho-D-gluconate => 2-Dehydro-3-deoxy-6-phospho-D-gluconate. 6-Phospho-D-gluconate <=> 2-Dehydro-3-deoxy-6-phospho-D-gluconate + H2O (R02036, EC 4.2.1.12). Catalysed by phosphogluconate dehydratase: edd (OPV09_23255).
Step 4: 2-Dehydro-3-deoxy-6-phospho-D-gluconate <=> D-Glyceraldehyde 3-phosphate + Pyruvate (R05605, EC 4.1.2.14). Catalysed by 2-dehydro-3-deoxyphosphogluconate aldolase / (4S)-4-hydroxy-2-oxoglutarate aldolase: OPV09_01800.

## Reaction sequence 8 (genes listed for only part of it)
Step 1: Glycine + Lipoylprotein <=> [Protein]-S8-aminomethyldihydrolipoyllysine + CO2 (R03425, EC 1.4.4.2). Catalysed by glycine cleavage system P protein (glycine dehydrogenase): gcvP (OPV09_13195).
Step 2: [Protein]-S8-aminomethyldihydrolipoyllysine + Tetrahydrofolate <=> Dihydrolipoylprotein + 5,10-Methylenetetrahydrofolate + Ammonia (R04125, EC 2.1.2.10). Catalysed by glycine cleavage system T protein (aminomethyltransferase): gcvT (OPV09_13205).
Step 3: Dihydrolipoylprotein => Lipoylprotein. Reaction R03815.
Step 4: From the substrate of step 2: Glycine + Tetrahydrofolate => Ammonia + 5,10-Methylenetetrahydrofolate. Glycine + Tetrahydrofolate + NAD+ <=> 5,10-Methylenetetrahydrofolate + Ammonia + CO2 + NADH + H+ (R01221, EC 1.4.1.27). Catalysed by glycine cleavage system P protein (glycine dehydrogenase): gcvP; glycine cleavage system T protein (aminomethyltransferase): gcvT; glycine cleavage system H protein: gcvH (OPV09_13200).

## Reaction sequence 9 (genes listed for only part of it)
Step 1: 3-Phospho-D-glycerate => 3-Phosphonooxypyruvate. Reaction R01513.
Step 2: 3-Phosphonooxypyruvate => O-Phospho-L-serine. O-Phospho-L-serine + 2-Oxoglutarate <=> 3-Phosphonooxypyruvate + L-Glutamate (R04173, EC 2.6.1.52). Catalysed by phosphoserine aminotransferase: serC (OPV09_07995).
Step 3: O-Phospho-L-serine => L-Serine. O-Phospho-L-serine + H2O <=> L-Serine + Orthophosphate (R00582, EC 3.1.3.3). Catalysed by phosphoserine phosphatase: serB (OPV09_18450).

## Further reactions
* Acetyl-CoA => Malonyl-CoA. ATP + Acetyl-CoA + HCO3- <=> ADP + Orthophosphate + Malonyl-CoA (R00742, EC 6.4.1.2). Catalysed by acetyl-CoA carboxylase, biotin carboxylase subunit: accC (OPV09_25780); acetyl-CoA carboxylase carboxyl transferase subunit beta: accD (OPV09_22520); acetyl-CoA carboxylase biotin carboxyl carrier protein: accB (OPV09_25775).
* Acetoacetyl-CoA <=> Acetyl-CoA. 2 Acetyl-CoA <=> CoA + Acetoacetyl-CoA (R00238, EC 2.3.1.9). Catalysed by acetyl-CoA C-acetyltransferase: OPV09_00740.
* Phosphoenolpyruvate => Oxaloacetate. Orthophosphate + Oxaloacetate <=> H2O + Phosphoenolpyruvate + CO2 (R00345, EC 4.1.1.31). Catalysed by phosphoenolpyruvate carboxylase: ppc (OPV09_10220), ppc (OPV09_16930).
* Succinate <=> Succinyl-CoA. ATP + Succinate + CoA <=> ADP + Orthophosphate + Succinyl-CoA (R00405, EC 6.2.1.5). Catalysed by succinyl-CoA synthetase alpha subunit: sucD (OPV09_26905); succinyl-CoA synthetase beta subunit: sucC (OPV09_26910).
* D-Erythrose 4-phosphate + Glycerone phosphate => Sedoheptulose 1,7-bisphosphate. Sedoheptulose 1,7-bisphosphate <=> Glycerone phosphate + D-Erythrose 4-phosphate (R01829, EC 4.1.2.13). Catalysed by fructose-bisphosphate aldolase, class II: fba.
* Glycine => L-Serine. 5,10-Methylenetetrahydrofolate + Glycine + H2O <=> Tetrahydrofolate + L-Serine (R00945, EC 2.1.2.1). Catalysed by glycine hydroxymethyltransferase: glyA (OPV09_09290).
* D-Glycerate => 2-Phospho-D-glycerate. D-Glycerate + ATP <=> 2-Phospho-D-glycerate + ADP (R08572, EC 2.7.1.165). Catalysed by glycerate 2-kinase: OPV09_09650.
* Acetate => Acetyl-CoA. ATP + Acetate + CoA <=> AMP + Diphosphate + Acetyl-CoA (R00235, EC 6.2.1.1). Catalysed by acetyl-CoA synthetase: acs (OPV09_07035).
* 10-Formyltetrahydrofolate => 5,10-Methenyltetrahydrofolate. 5,10-Methenyltetrahydrofolate + H2O <=> 10-Formyltetrahydrofolate + H+ (R01655, EC 3.5.4.9). Catalysed by methylenetetrahydrofolate dehydrogenase (NADP+) / methenyltetrahydrofolate cyclohydrolase: folD (OPV09_24230).
* 5,10-Methenyltetrahydrofolate => 5,10-Methylenetetrahydrofolate. 5,10-Methylenetetrahydrofolate + NADP+ <=> 5,10-Methenyltetrahydrofolate + NADPH (R01220, EC 1.5.1.5). Catalysed by methylenetetrahydrofolate dehydrogenase (NADP+) / methenyltetrahydrofolate cyclohydrolase: folD.
* 3-Oxopropanoate => Acetyl-CoA. 3-Oxopropanoate + CoA + NAD+ <=> Acetyl-CoA + CO2 + NADH + H+ (R00705, EC 1.2.1.18, 1.2.1.27). Catalysed by malonate-semialdehyde dehydrogenase (acetylating) / methylmalonate-semialdehyde dehydrogenase: OPV09_12615, OPV09_27660.
* 3-Oxopropanoate => Acetyl-CoA. 3-Oxopropanoate + CoA + NADP+ <=> Acetyl-CoA + CO2 + NADPH + H+ (R00706, EC 1.2.1.18). Catalysed by malonate-semialdehyde dehydrogenase (acetylating) / methylmalonate-semialdehyde dehydrogenase: OPV09_12615, OPV09_27660.
* (S)-Malate <=> Acetyl-CoA + Glyoxylate. (S)-Malate + CoA <=> Acetyl-CoA + H2O + Glyoxylate (R00472, EC 2.3.3.9). Catalysed by malate synthase: aceB (OPV09_17805).
* Pyruvate => Acetyl-CoA. Pyruvate + CoA + NAD+ <=> Acetyl-CoA + CO2 + NADH + H+ (R00209, EC 1.2.1.104). Catalysed by pyruvate dehydrogenase E1 component: aceE (OPV09_24225); pyruvate dehydrogenase E2 component (dihydrolipoyllysine-residue acetyltransferase): aceF (OPV09_24220).
* (S)-3-Hydroxybutanoyl-CoA <=> Acetoacetyl-CoA. (S)-3-Hydroxybutanoyl-CoA + NADP+ <=> Acetoacetyl-CoA + NADPH + H+ (R01976, EC 1.1.1.157). Catalysed by 3-hydroxybutyryl-CoA dehydrogenase: paaH (OPV09_26355).
* 2-Oxoglutarate => Succinyl-CoA. 2-Oxoglutarate + CoA + NAD+ <=> Succinyl-CoA + CO2 + NADH + H+ (R08549, EC 1.2.1.105). Catalysed by 2-oxoglutarate dehydrogenase E2 component (dihydrolipoamide succinyltransferase): odhB (OPV09_21820).
* alpha-D-Glucose 6-phosphate <=> beta-D-Fructose 6-phosphate (R02740, EC 5.3.1.9). Catalysed by glucose-6-phosphate isomerase: pgi.
* L-Serine => Ammonia + Pyruvate. L-Serine <=> Pyruvate + Ammonia (R00220, EC 4.3.1.19). Catalysed by threonine dehydratase: ilvA (OPV09_03925).
* Formate => CO2. Formate + NAD+ <=> H+ + CO2 + NADH (R00519, EC 1.17.1.9). Catalysed by formate dehydrogenase major subunit: fdnG (OPV09_20160); formate dehydrogenase iron-sulfur subunit: fdxH (OPV09_20155).
* Formaldehyde => Formate. S-Formylglutathione + H2O <=> Formate + Glutathione (R00527, EC 3.1.2.12). Catalysed by S-formylglutathione hydrolase: fghA (OPV09_11905).
* Formaldehyde => Formate. S-(Hydroxymethyl)glutathione + NAD+ <=> S-Formylglutathione + NADH + H+ (R06983, EC 1.1.1.284). Catalysed by S-(hydroxymethyl)glutathione dehydrogenase / alcohol dehydrogenase: OPV09_05395.

The pathway described above: Carbon metabolism - Janthinobacterium aestuarii
KEGG pathway jae01200
Class: Pathway map

Carbon metabolism is the most basic aspect of life. This map presents an overall view of central carbon metabolism, where the number of carbons is shown for each compound denoted by a circle, excluding a cofactor (CoA, CoM, THF, or THMPT) that is replaced by an asterisk. The map contains carbon utilization pathways of glycolysis (map00010), pentose phosphate pathway (map00030), and citrate cycle (map00020), and six known carbon fixation pathways (map00710 and map00720) as well as some pathways of methane metabolism (map00680). The six carbon fixation pathways are: (1) reductive pentose phosphate cycle (Calvin cycle) in plants and cyanobacteria that perform oxygenic photosynthesis, (2) reductive citrate cycle in photosynthetic green sulfur bacteria and some chemolithoautotrophs, (3) 3-hydroxypropionate bi-cycle in photosynthetic green nonsulfur bacteria, two variants of 4-hydroxybutyrate pathways in Crenarchaeota called (4) hydroxypropionate-hydroxybutyrate cycle and (5) dicarboxylate-hydroxybutyrate cycle, and (6) reductive acetyl-CoA pathway in methanogenic bacteria.

## Modules complete in this genome
* Cysteine biosynthesis, serine => cysteine (M00021)
* Citrate cycle, first carbon oxidation, oxaloacetate => 2-oxoglutarate (M00010)
* Citrate cycle, second carbon oxidation, 2-oxoglutarate => oxaloacetate (M00011)
* Glyoxylate cycle (M00012)
* Glycolysis, core module involving three-carbon compounds (M00002)
* Glycolysis (Embden-Meyerhof pathway), glucose => pyruvate (M00001)
* Pentose phosphate pathway, non-oxidative phase, fructose-6P => ribose-5P (M00007)
* Methylcitrate cycle (M00982)
